Pathway: Metabolic pathways - Azonexus hydrophilus (part 2 of 7)
KEGG pathway ahv01100
Organism: Azonexus hydrophilus (Prokaryotes > Bacteria > Betaproteobacteria > Azonexus)
Genes are placed on KEGG's reference pathway by orthology. The organism may not use every step.

Valine/isoleucine biosynthesis, pyruvate => valine / 2-oxobutanoate => isoleucine (module M00019, complete in this genome):
Step 8: (R)-3-Hydroxy-3-methyl-2-oxopentanoate => (R)-2,3-Dihydroxy-3-methylpentanoate. (R)-2,3-Dihydroxy-3-methylpentanoate + NADP+ <=> (R)-3-Hydroxy-3-methyl-2-oxopentanoate + NADPH + H+ (R05068, EC 1.1.1.86). Catalysed by ketol-acid reductoisomerase: ilvC.
Step 9: (R)-2,3-Dihydroxy-3-methylpentanoate <=> (S)-3-Methyl-2-oxopentanoic acid. (R)-2,3-Dihydroxy-3-methylpentanoate <=> (S)-3-Methyl-2-oxopentanoic acid + H2O (R05070, EC 4.2.1.9). Catalysed by dihydroxy-acid dehydratase: ilvD.
Step 10: (S)-3-Methyl-2-oxopentanoic acid <=> L-Isoleucine. L-Isoleucine + 2-Oxoglutarate <=> (S)-3-Methyl-2-oxopentanoic acid + L-Glutamate (R02199, EC 2.6.1.42). Catalysed by branched-chain amino acid aminotransferase: AADV58_06095.

De novo purine biosynthesis, PRPP + glutamine => IMP (module M00048, complete in this genome):
Step 1: 5-Phospho-alpha-D-ribose 1-diphosphate + L-Glutamine <=> 5-Phosphoribosylamine. 5-Phosphoribosylamine + Diphosphate + L-Glutamate <=> L-Glutamine + 5-Phospho-alpha-D-ribose 1-diphosphate + H2O (R01072, EC 2.4.2.14). Catalysed by amidophosphoribosyltransferase: purF (AADV58_05730).
Step 2: 5-Phosphoribosylamine <=> 5'-Phosphoribosylglycinamide. ATP + 5-Phosphoribosylamine + Glycine <=> ADP + Orthophosphate + 5'-Phosphoribosylglycinamide (R04144, EC 6.3.4.13). Catalysed by phosphoribosylamine---glycine ligase: purD (AADV58_16130).
Step 3: 5'-Phosphoribosylglycinamide <=> 5'-Phosphoribosyl-N-formylglycinamide. 10-Formyltetrahydrofolate + 5'-Phosphoribosylglycinamide <=> Tetrahydrofolate + 5'-Phosphoribosyl-N-formylglycinamide (R04325, EC 2.1.2.2). Catalysed by phosphoribosylglycinamide formyltransferase 1: purN (AADV58_07035).
Step 4: 5'-Phosphoribosyl-N-formylglycinamide <=> 2-(Formamido)-N1-(5'-phosphoribosyl)acetamidine. ATP + 5'-Phosphoribosyl-N-formylglycinamide + L-Glutamine + H2O <=> ADP + Orthophosphate + 2-(Formamido)-N1-(5'-phosphoribosyl)acetamidine + L-Glutamate (R04463, EC 6.3.5.3). Catalysed by phosphoribosylformylglycinamidine synthase: purL (AADV58_09380).
Step 5: 2-(Formamido)-N1-(5'-phosphoribosyl)acetamidine <=> Aminoimidazole ribotide. ATP + 2-(Formamido)-N1-(5'-phosphoribosyl)acetamidine <=> ADP + Orthophosphate + Aminoimidazole ribotide (R04208, EC 6.3.3.1). Catalysed by phosphoribosylformylglycinamidine cyclo-ligase: purM (AADV58_06980).
Step 6: Aminoimidazole ribotide <=> 5-Carboxyamino-1-(5-phospho-D-ribosyl)imidazole. ATP + Aminoimidazole ribotide + HCO3- <=> ADP + Orthophosphate + 5-Carboxyamino-1-(5-phospho-D-ribosyl)imidazole (R07404, EC 6.3.4.18). Catalysed by 5-(carboxyamino)imidazole ribonucleotide synthase: AADV58_04120.
Step 7: 5-Carboxyamino-1-(5-phospho-D-ribosyl)imidazole <=> 1-(5-Phospho-D-ribosyl)-5-amino-4-imidazolecarboxylate (R07405, EC 5.4.99.18). Catalysed by 5-(carboxyamino)imidazole ribonucleotide mutase: purE (AADV58_04110).
Step 8: 1-(5-Phospho-D-ribosyl)-5-amino-4-imidazolecarboxylate <=> 1-(5'-Phosphoribosyl)-5-amino-4-(N-succinocarboxamide)-imidazole. ATP + 1-(5-Phospho-D-ribosyl)-5-amino-4-imidazolecarboxylate + L-Aspartate <=> ADP + Orthophosphate + 1-(5'-Phosphoribosyl)-5-amino-4-(N-succinocarboxamide)-imidazole (R04591, EC 6.3.2.6). Catalysed by phosphoribosylaminoimidazole-succinocarboxamide synthase: AADV58_16010.
Step 9: 1-(5'-Phosphoribosyl)-5-amino-4-(N-succinocarboxamide)-imidazole <=> 1-(5'-Phosphoribosyl)-5-amino-4-imidazolecarboxamide. 1-(5'-Phosphoribosyl)-5-amino-4-(N-succinocarboxamide)-imidazole <=> Fumarate + 1-(5'-Phosphoribosyl)-5-amino-4-imidazolecarboxamide (R04559, EC 4.3.2.2). Catalysed by adenylosuccinate lyase: purB (AADV58_06125).
Step 10: 1-(5'-Phosphoribosyl)-5-amino-4-imidazolecarboxamide <=> 1-(5'-Phosphoribosyl)-5-formamido-4-imidazolecarboxamide. 10-Formyltetrahydrofolate + 1-(5'-Phosphoribosyl)-5-amino-4-imidazolecarboxamide <=> Tetrahydrofolate + 1-(5'-Phosphoribosyl)-5-formamido-4-imidazolecarboxamide (R04560, EC 2.1.2.3). Catalysed by phosphoribosylaminoimidazolecarboxamide formyltransferase / IMP cyclohydrolase: purH (AADV58_16125).
Step 11: 1-(5'-Phosphoribosyl)-5-formamido-4-imidazolecarboxamide <=> IMP. IMP + H2O <=> 1-(5'-Phosphoribosyl)-5-formamido-4-imidazolecarboxamide (R01127, EC 3.5.4.10). Catalysed by phosphoribosylaminoimidazolecarboxamide formyltransferase / IMP cyclohydrolase: purH.

Heme biosynthesis, plants and bacteria, glutamate => heme (module M00121, complete in this genome):
Step 1: L-Glutamate <=> L-Glutamyl-tRNA(Glu). tRNA(Glu) + L-Glutamate + ATP <=> L-Glutamyl-tRNA(Glu) + Diphosphate + AMP (R05578, EC 6.1.1.17). Catalysed by glutamyl-tRNA synthetase: gltX (AADV58_12625).
Step 2: L-Glutamyl-tRNA(Glu) <=> (S)-4-Amino-5-oxopentanoate. L-Glutamyl-tRNA(Glu) + NADPH + H+ <=> (S)-4-Amino-5-oxopentanoate + tRNA(Glu) + NADP+ (R04109, EC 1.2.1.70). Catalysed by glutamyl-tRNA reductase: hemA (AADV58_16325).
Step 3: (S)-4-Amino-5-oxopentanoate <=> 5-Aminolevulinate. 5-Aminolevulinate <=> (S)-4-Amino-5-oxopentanoate (R02272, EC 5.4.3.8). Catalysed by glutamate-1-semialdehyde 2,1-aminomutase: hemL (AADV58_02980).
Step 4: 5-Aminolevulinate <=> Porphobilinogen. 2 5-Aminolevulinate <=> Porphobilinogen + 2 H2O (R00036, EC 4.2.1.24). Catalysed by porphobilinogen synthase: hemB (AADV58_04525).
Step 5: Porphobilinogen <=> Hydroxymethylbilane. 4 Porphobilinogen + H2O <=> Hydroxymethylbilane + 4 Ammonia (R00084, EC 2.5.1.61). Catalysed by hydroxymethylbilane synthase: hemC (AADV58_16160).
Step 6: Hydroxymethylbilane <=> Uroporphyrinogen III. Hydroxymethylbilane <=> Uroporphyrinogen III + H2O (R03165, EC 4.2.1.75). Catalysed by uroporphyrinogen-III synthase: AADV58_16155.
Step 7: Uroporphyrinogen III <=> Coproporphyrinogen III. Uroporphyrinogen III <=> Coproporphyrinogen III + 4 CO2 (R03197, EC 4.1.1.37). Catalysed by uroporphyrinogen decarboxylase: hemE (AADV58_01485).
Step 8: Coproporphyrinogen III <=> Protoporphyrinogen IX. Coproporphyrinogen III + Oxygen <=> Protoporphyrinogen IX + 2 CO2 + 2 H2O (R03220, EC 1.3.3.3). Catalysed by coproporphyrinogen III oxidase: hemF (AADV58_16135). Alternatively: Coproporphyrinogen III + 2 S-Adenosyl-L-methionine <=> Protoporphyrinogen IX + 2 CO2 + 2 L-Methionine + 2 5'-Deoxyadenosine (R06895, EC 1.3.98.3). Catalysed by oxygen-independent coproporphyrinogen III oxidase: hemN (AADV58_13560).
Step 9: Protoporphyrinogen IX <=> Protoporphyrin. Protoporphyrinogen IX + 3 Acceptor <=> Protoporphyrin + 3 Reduced acceptor (R12605, EC 1.3.99.-). Catalysed by protoporphyrinogen IX oxidase: AADV58_00110.
Step 10: Protoporphyrin <=> Heme. Protoporphyrin + Fe2+ <=> Heme + 2 H+ (R00310, EC 4.98.1.1). Catalysed by protoporphyrin/coproporphyrin ferrochelatase: hemH (AADV58_14440).

Histidine biosynthesis, PRPP => histidine (module M00026, complete in this genome):
Step 1: 5-Phospho-alpha-D-ribose 1-diphosphate <=> 1-(5-Phospho-D-ribosyl)-ATP. 1-(5-Phospho-D-ribosyl)-ATP + Diphosphate <=> ATP + 5-Phospho-alpha-D-ribose 1-diphosphate (R01071, EC 2.4.2.17). Catalysed by ATP phosphoribosyltransferase: hisG (AADV58_15185); ATP phosphoribosyltransferase regulatory subunit: AADV58_07675.
Step 2: 1-(5-Phospho-D-ribosyl)-ATP <=> Phosphoribosyl-AMP. 1-(5-Phospho-D-ribosyl)-ATP + H2O <=> Phosphoribosyl-AMP + Diphosphate (R04035, EC 3.6.1.31). Catalysed by phosphoribosyl-ATP pyrophosphohydrolase: AADV58_15135.
Step 3: Phosphoribosyl-AMP <=> 5-(5-Phospho-D-ribosylaminoformimino)-1-(5-phosphoribosyl)-imidazole-4-carboxamide. Phosphoribosyl-AMP + H2O <=> 5-(5-Phospho-D-ribosylaminoformimino)-1-(5-phosphoribosyl)-imidazole-4-carboxamide (R04037, EC 3.5.4.19). Catalysed by phosphoribosyl-AMP cyclohydrolase: hisI (AADV58_15140).
Step 4: 5-(5-Phospho-D-ribosylaminoformimino)-1-(5-phosphoribosyl)-imidazole-4-carboxamide <=> N-(5'-Phospho-D-1'-ribulosylformimino)-5-amino-1-(5''-phospho-D-ribosyl)-4-imidazolecarboxamide (R04640, EC 5.3.1.16). Catalysed by phosphoribosylformimino-5-aminoimidazole carboxamide ribotide isomerase: hisA (AADV58_15150).
Step 5: N-(5'-Phospho-D-1'-ribulosylformimino)-5-amino-1-(5''-phospho-D-ribosyl)-4-imidazolecarboxamide <=> D-erythro-1-(Imidazol-4-yl)glycerol 3-phosphate. N-(5'-Phospho-D-1'-ribulosylformimino)-5-amino-1-(5''-phospho-D-ribosyl)-4-imidazolecarboxamide + L-Glutamine <=> D-erythro-1-(Imidazol-4-yl)glycerol 3-phosphate + 1-(5'-Phosphoribosyl)-5-amino-4-imidazolecarboxamide + L-Glutamate (R04558, EC 4.3.2.10). Catalysed by imidazole glycerol-phosphate synthase subunit HisF: AADV58_14550, hisF (AADV58_15145); imidazole glycerol-phosphate synthase subunit HisH: hisH (AADV58_14555), hisH (AADV58_15155).
Step 6: D-erythro-1-(Imidazol-4-yl)glycerol 3-phosphate <=> 3-(Imidazol-4-yl)-2-oxopropyl phosphate. D-erythro-1-(Imidazol-4-yl)glycerol 3-phosphate <=> 3-(Imidazol-4-yl)-2-oxopropyl phosphate + H2O (R03457, EC 4.2.1.19). Catalysed by imidazoleglycerol-phosphate dehydratase: hisB (AADV58_15160).
Step 7: 3-(Imidazol-4-yl)-2-oxopropyl phosphate <=> L-Histidinol phosphate. L-Histidinol phosphate + 2-Oxoglutarate <=> 3-(Imidazol-4-yl)-2-oxopropyl phosphate + L-Glutamate (R03243, EC 2.6.1.9). Catalysed by histidinol-phosphate aminotransferase: hisC (AADV58_12950), hisC (AADV58_15165).
Step 8: L-Histidinol phosphate <=> L-Histidinol. L-Histidinol phosphate + H2O <=> L-Histidinol + Orthophosphate (R03013, EC 3.1.3.15). Catalysed by histidinol-phosphatase: AADV58_06965.
Step 9: L-Histidinol <=> L-Histidinal. L-Histidinol + NAD+ <=> L-Histidinal + NADH + H+ (R03012, EC 1.1.1.23). Catalysed by histidinol dehydrogenase: hisD (AADV58_15180).
Step 10: L-Histidinal <=> L-Histidine. L-Histidinal + H2O + NAD+ <=> L-Histidine + NADH + H+ (R01163, EC 1.1.1.23). Catalysed by histidinol dehydrogenase: hisD.

Lysine biosynthesis, succinyl-DAP pathway, aspartate => lysine (module M00016, complete in this genome):
Step 1: L-Aspartate <=> 4-Phospho-L-aspartate. ATP + L-Aspartate <=> ADP + 4-Phospho-L-aspartate (R00480, EC 2.7.2.4). Catalysed by aspartate kinase: AADV58_08580.
Step 2: 4-Phospho-L-aspartate <=> L-Aspartate 4-semialdehyde. L-Aspartate 4-semialdehyde + Orthophosphate + NADP+ <=> 4-Phospho-L-aspartate + NADPH + H+ (R02291, EC 1.2.1.11). Catalysed by aspartate-semialdehyde dehydrogenase: asd (AADV58_05675).
Step 3: L-Aspartate 4-semialdehyde <=> (2S,4S)-4-Hydroxy-2,3,4,5-tetrahydrodipicolinate. L-Aspartate 4-semialdehyde + Pyruvate <=> (2S,4S)-4-Hydroxy-2,3,4,5-tetrahydrodipicolinate + H2O (R10147, EC 4.3.3.7). Catalysed by 4-hydroxy-tetrahydrodipicolinate synthase: dapA (AADV58_05945).
Step 4: (2S,4S)-4-Hydroxy-2,3,4,5-tetrahydrodipicolinate <=> 2,3,4,5-Tetrahydrodipicolinate. 2,3,4,5-Tetrahydrodipicolinate + NAD+ + H2O <=> (2S,4S)-4-Hydroxy-2,3,4,5-tetrahydrodipicolinate + NADH + H+ (R04198, EC 1.17.1.8). Catalysed by 4-hydroxy-tetrahydrodipicolinate reductase: AADV58_08945, dapB (AADV58_14405). Alternatively: 2,3,4,5-Tetrahydrodipicolinate + NADP+ + H2O <=> (2S,4S)-4-Hydroxy-2,3,4,5-tetrahydrodipicolinate + NADPH + H+ (R04199, EC 1.17.1.8). Catalysed by 4-hydroxy-tetrahydrodipicolinate reductase: AADV58_08945, dapB.
Step 5: 2,3,4,5-Tetrahydrodipicolinate <=> N-Succinyl-2-L-amino-6-oxoheptanedioate. Succinyl-CoA + 2,3,4,5-Tetrahydrodipicolinate + H2O <=> CoA + N-Succinyl-2-L-amino-6-oxoheptanedioate (R04365, EC 2.3.1.117). Catalysed by 2,3,4,5-tetrahydropyridine-2,6-dicarboxylate N-succinyltransferase: dapD (AADV58_11105).
Step 6: N-Succinyl-2-L-amino-6-oxoheptanedioate <=> N-Succinyl-LL-2,6-diaminoheptanedioate. N-Succinyl-LL-2,6-diaminoheptanedioate + 2-Oxoglutarate <=> N-Succinyl-2-L-amino-6-oxoheptanedioate + L-Glutamate (R04475, EC 2.6.1.17). Catalysed by acetylornithine/N-succinyldiaminopimelate aminotransferase: AADV58_07065; N-succinyldiaminopimelate aminotransferase: dapC (AADV58_11100).
Step 7: N-Succinyl-LL-2,6-diaminoheptanedioate <=> LL-2,6-Diaminoheptanedioate. N-Succinyl-LL-2,6-diaminoheptanedioate + H2O <=> Succinate + LL-2,6-Diaminoheptanedioate (R02734, EC 3.5.1.18). Catalysed by succinyl-diaminopimelate desuccinylase: dapE (AADV58_11115).
Step 8: LL-2,6-Diaminoheptanedioate <=> meso-2,6-Diaminoheptanedioate (R02735, EC 5.1.1.7). Catalysed by diaminopimelate epimerase: dapF (AADV58_00515).
Step 9: meso-2,6-Diaminoheptanedioate <=> L-Lysine. meso-2,6-Diaminoheptanedioate <=> L-Lysine + CO2 (R00451, EC 4.1.1.20). Catalysed by diaminopimelate decarboxylase: lysA (AADV58_00465).

Cobalamin biosynthesis, cobyrinate a,c-diamide => cobalamin (module M00122, complete in this genome):
Step 1: Cob(II)yrinate a,c diamide <=> Adenosyl cobyrinate a,c diamide. 2 ATP + 2 Cob(II)yrinate a,c diamide + [Reduced NADPH---hemoprotein reductase] <=> 2 Triphosphate + 2 Adenosyl cobyrinate a,c diamide + [Oxidized NADPH---hemoprotein reductase] (R12184, EC 2.5.1.17). Catalysed by cob(I)alamin adenosyltransferase: AADV58_05980; cob(I)alamin adenosyltransferase: cobO (AADV58_02440).
Step 2: Adenosyl cobyrinate a,c diamide <=> Adenosyl cobyrinate hexaamide. Adenosyl cobyrinate a,c diamide + 4 L-Glutamine + 4 ATP + 4 H2O <=> Adenosyl cobyrinate hexaamide + 4 L-Glutamate + 4 Orthophosphate + 4 ADP (R05225, EC 6.3.5.10). Catalysed by adenosylcobyric acid synthase: AADV58_00830.
Step 3: Adenosyl cobyrinate hexaamide <=> Adenosyl cobinamide. ATP + Adenosyl cobyrinate hexaamide + (R)-1-Aminopropan-2-ol <=> ADP + Orthophosphate + Adenosyl cobinamide (R07302, EC 6.3.1.10). Catalysed by cobalamin biosynthesis protein CobC: cobD (AADV58_00850); adenosylcobinamide-phosphate synthase: cbiB (AADV58_00845), AADV58_07115.
Step 4: Adenosyl cobinamide <=> Adenosyl cobinamide phosphate. Adenosyl cobinamide + ATP <=> Adenosyl cobinamide phosphate + ADP (R05221, EC 2.7.1.156). Catalysed by adenosylcobinamide kinase / adenosylcobinamide-phosphate guanylyltransferase: cobU (AADV58_00825). Alternatively: Adenosyl cobinamide + GTP <=> Adenosyl cobinamide phosphate + GDP (R06558, EC 2.7.1.156). Catalysed by adenosylcobinamide kinase / adenosylcobinamide-phosphate guanylyltransferase: cobU.
Alternative to steps 3-4: Adenosyl cobyrinate hexaamide <=> Adenosyl cobinamide phosphate. Adenosyl cobyrinate hexaamide + D-1-Aminopropan-2-ol O-phosphate + ATP <=> Adenosyl cobinamide phosphate + ADP + Orthophosphate (R06529, EC 6.3.1.10). Catalysed by cobalamin biosynthesis protein CobC: cobD; adenosylcobinamide-phosphate synthase: cbiB, AADV58_07115.
Step 5: Adenosyl cobinamide phosphate <=> Adenosine-GDP-cobinamide. Adenosyl cobinamide phosphate + GTP <=> Adenosine-GDP-cobinamide + Diphosphate (R05222, EC 2.7.7.62). Catalysed by adenosylcobinamide kinase / adenosylcobinamide-phosphate guanylyltransferase: cobU.
Step 6: New starting compound: Dimethylbenzimidazole <=> N1-(5-Phospho-alpha-D-ribosyl)-5,6-dimethylbenzimidazole. Nicotinate D-ribonucleotide + Dimethylbenzimidazole <=> Nicotinate + N1-(5-Phospho-alpha-D-ribosyl)-5,6-dimethylbenzimidazole + H+ (R04148, EC 2.4.2.21). Catalysed by nicotinate-nucleotide--dimethylbenzimidazole phosphoribosyltransferase: cobT (AADV58_00820).
Step 7: N1-(5-Phospho-alpha-D-ribosyl)-5,6-dimethylbenzimidazole <=> alpha-Ribazole. N1-(5-Phospho-alpha-D-ribosyl)-5,6-dimethylbenzimidazole + H2O <=> alpha-Ribazole + Orthophosphate (R04594, EC 3.1.3.73). Catalysed by alpha-ribazole phosphatase: cobC (AADV58_00810).
Step 8: Adenosine-GDP-cobinamide + alpha-Ribazole <=> Cobamide coenzyme. Cobamide coenzyme + GMP <=> Adenosine-GDP-cobinamide + alpha-Ribazole (R05223, EC 2.7.8.26). Catalysed by adenosylcobinamide-GDP ribazoletransferase: AADV58_00815.

Pimeloyl-ACP biosynthesis, BioC-BioH pathway, malonyl-ACP => pimeloyl-ACP (module M00572, complete in this genome):
Step 1: Malonyl-[acyl-carrier protein] <=> Malonyl-[acp] methyl ester. S-Adenosyl-L-methionine + Malonyl-[acyl-carrier protein] <=> S-Adenosyl-L-homocysteine + Malonyl-[acp] methyl ester (R09543, EC 2.1.1.197). Catalysed by malonyl-CoA O-methyltransferase: AADV58_04490, bioC (AADV58_08055).
Step 2: Malonyl-[acp] methyl ester <=> 3-Ketoglutaryl-[acp] methyl ester. Malonyl-[acp] methyl ester + Malonyl-[acyl-carrier protein] <=> 3-Ketoglutaryl-[acp] methyl ester + CO2 + Acyl-carrier protein (R10115, EC 2.3.1.179, 2.3.1.41). Catalysed by 3-oxoacyl-[acyl-carrier-protein] synthase I: AADV58_01815; 3-oxoacyl-[acyl-carrier-protein] synthase II: AADV58_01875, fabF.
Step 3: 3-Ketoglutaryl-[acp] methyl ester <=> 3-Hydroxyglutaryl-[acp] methyl ester. 3-Ketoglutaryl-[acp] methyl ester + NADPH + H+ <=> 3-Hydroxyglutaryl-[acp] methyl ester + NADP+ (R10116, EC 1.1.1.100). Catalysed by 3-oxoacyl-[acyl-carrier protein] reductase: AADV58_00705, fabG.
Step 4: 3-Hydroxyglutaryl-[acp] methyl ester <=> Enoylglutaryl-[acp] methyl ester. 3-Hydroxyglutaryl-[acp] methyl ester <=> Enoylglutaryl-[acp] methyl ester + H2O (R10117, EC 4.2.1.59). Catalysed by 3-hydroxyacyl-[acyl-carrier-protein] dehydratase: fabZ.
Step 5: Enoylglutaryl-[acp] methyl ester <=> Glutaryl-[acp] methyl ester. Enoylglutaryl-[acp] methyl ester + NADPH + H+ <=> Glutaryl-[acp] methyl ester + NADP+ (R10118, EC 1.3.1.10). Catalysed by enoyl-[acyl-carrier protein] reductase I: fabI.
Step 6: Glutaryl-[acp] methyl ester <=> 3-Ketopimeloyl-[acp] methyl ester. Glutaryl-[acp] methyl ester + Malonyl-[acyl-carrier protein] <=> 3-Ketopimeloyl-[acp] methyl ester + CO2 + Acyl-carrier protein (R10119, EC 2.3.1.179, 2.3.1.41). Catalysed by 3-oxoacyl-[acyl-carrier-protein] synthase I: AADV58_01815; 3-oxoacyl-[acyl-carrier-protein] synthase II: AADV58_01875, fabF.
Step 7: 3-Ketopimeloyl-[acp] methyl ester <=> 3-Hydroxypimeloyl-[acp] methyl ester. 3-Ketopimeloyl-[acp] methyl ester + NADPH + H+ <=> 3-Hydroxypimeloyl-[acp] methyl ester + NADP+ (R10120, EC 1.1.1.100). Catalysed by 3-oxoacyl-[acyl-carrier protein] reductase: AADV58_00705, fabG.
Step 8: 3-Hydroxypimeloyl-[acp] methyl ester <=> Enoylpimeloyl-[acp] methyl ester. 3-Hydroxypimeloyl-[acp] methyl ester <=> Enoylpimeloyl-[acp] methyl ester + H2O (R10121, EC 4.2.1.59). Catalysed by 3-hydroxyacyl-[acyl-carrier-protein] dehydratase: fabZ.
Step 9: Enoylpimeloyl-[acp] methyl ester <=> Pimeloyl-[acyl-carrier protein] methyl ester. Enoylpimeloyl-[acp] methyl ester + NADPH + H+ <=> Pimeloyl-[acyl-carrier protein] methyl ester + NADP+ (R10122, EC 1.3.1.10). Catalysed by enoyl-[acyl-carrier protein] reductase I: fabI.
Step 10: Pimeloyl-[acyl-carrier protein] methyl ester <=> Pimeloyl-[acyl-carrier protein]. Pimeloyl-[acyl-carrier protein] methyl ester + H2O <=> Pimeloyl-[acyl-carrier protein] + Methanol (R09725, EC 3.1.1.85). Catalysed by pimeloyl-[acyl-carrier protein] methyl ester esterase: AADV58_08060.

Gluconeogenesis, oxaloacetate => fructose-6P (module M00003, complete in this genome):
Step 1: Oxaloacetate <=> Phosphoenolpyruvate. GTP + Oxaloacetate <=> GDP + Phosphoenolpyruvate + CO2 (R00431, EC 4.1.1.32). Catalysed by phosphoenolpyruvate carboxykinase (GTP): AADV58_05275. Alternatively: ITP + Oxaloacetate <=> IDP + Phosphoenolpyruvate + CO2 (R00726, EC 4.1.1.32). Catalysed by phosphoenolpyruvate carboxykinase (GTP): AADV58_05275.
Step 2: Phosphoenolpyruvate <=> 2-Phospho-D-glycerate. 2-Phospho-D-glycerate <=> Phosphoenolpyruvate + H2O (R00658, EC 4.2.1.11). Catalysed by enolase 1/2/3: eno (AADV58_09420).
Step 3: 2-Phospho-D-glycerate <=> 3-Phospho-D-glycerate (R01518, EC 5.4.2.11, 5.4.2.12). Catalysed by 2,3-bisphosphoglycerate-independent phosphoglycerate mutase: gpmI (AADV58_00325); 2,3-bisphosphoglycerate-dependent phosphoglycerate mutase: AADV58_04405.
Step 4: 3-Phospho-D-glycerate <=> 3-Phospho-D-glyceroyl phosphate. Reaction R01512 (AADV58_04810), as in step 2 of module M00165.
Step 5: 3-Phospho-D-glyceroyl phosphate <=> D-Glyceraldehyde 3-phosphate. Reaction R01061 (gap), as in step 3 of module M00165.
Step 6: D-Glyceraldehyde 3-phosphate <=> Glycerone phosphate. Reaction R01015 (tpiA), as in step 4 of module M00165.
Step 7: Glycerone phosphate + D-Glyceraldehyde 3-phosphate <=> D-Fructose 1,6-bisphosphate. Reaction R01068 (fba), as in step 5 of module M00165.
Step 8: D-Fructose 1,6-bisphosphate <=> D-Fructose 6-phosphate. Reaction R00762 (AADV58_04755, AADV58_04850), as in step 6 of module M00165.

Ubiquinone biosynthesis, prokaryotes, chorismate (+ polyprenyl-PP) => ubiquinol (module M00117, complete in this genome):
Step 1: Chorismate <=> 4-Hydroxybenzoate. 4-Hydroxybenzoate + Pyruvate <=> Chorismate (R01302, EC 4.1.3.40). Catalysed by chorismate lyase: AADV58_06790; chorismate lyase / 3-hydroxybenzoate synthase: AADV58_01770.
Step 2: 4-Hydroxybenzoate + all-trans-Polyprenyl diphosphate <=> 4-Hydroxy-3-polyprenylbenzoate. all-trans-Polyprenyl diphosphate + 4-Hydroxybenzoate <=> 4-Hydroxy-3-polyprenylbenzoate + Diphosphate (R05000, EC 2.5.1.39). Catalysed by 4-hydroxybenzoate polyprenyltransferase: ubiA (AADV58_16370).
Step 3: 4-Hydroxy-3-polyprenylbenzoate <=> 2-Polyprenylphenol. 2-Polyprenylphenol + CO2 <=> 4-Hydroxy-3-polyprenylbenzoate (R04985, EC 4.1.1.98). Catalysed by 4-hydroxy-3-polyprenylbenzoate decarboxylase: ubiD (AADV58_16365); flavin prenyltransferase: AADV58_01135.
Step 4: 2-Polyprenylphenol <=> 2-Polyprenyl-6-hydroxyphenol. 2-Polyprenylphenol + NADPH + H+ + Oxygen <=> 2-Polyprenyl-6-hydroxyphenol + NADP+ + H2O (R08768, EC 1.14.13.240). Catalysed by 2-polyprenylphenol 6-hydroxylase: AADV58_15730.
Step 5: 2-Polyprenyl-6-hydroxyphenol <=> 2-Polyprenyl-6-methoxyphenol. 2-Polyprenyl-6-hydroxyphenol + S-Adenosyl-L-methionine <=> 2-Polyprenyl-6-methoxyphenol + S-Adenosyl-L-homocysteine (R08769, EC 2.1.1.222). Catalysed by 2-polyprenyl-6-hydroxyphenyl methylase / 3-demethylubiquinone-9 3-methyltransferase: ubiG (AADV58_12980).
Step 6: 2-Polyprenyl-6-methoxyphenol <=> 2-Methoxy-6-all-trans-polyprenyl-1,4-benzoquinol. 2-Polyprenyl-6-methoxyphenol + Oxygen <=> 2-Methoxy-6-all-trans-polyprenyl-1,4-benzoquinol + H2O (R12658, EC 1.14.13.-). Catalysed by 2-octaprenyl-6-methoxyphenol hydroxylase: AADV58_16105.
Step 7: 2-Methoxy-6-all-trans-polyprenyl-1,4-benzoquinol <=> 5-Methoxy-2-methyl-3-(all-trans-polyprenyl)benzene-1,4-diol. S-Adenosyl-L-methionine + 2-Methoxy-6-all-trans-polyprenyl-1,4-benzoquinol <=> S-Adenosyl-L-homocysteine + 5-Methoxy-2-methyl-3-(all-trans-polyprenyl)benzene-1,4-diol (R09737, EC 2.1.1.201). Catalysed by demethylmenaquinone methyltransferase / 2-methoxy-6-polyprenyl-1,4-benzoquinol methylase: AADV58_01785, ubiE (AADV58_02085).
Step 8: 5-Methoxy-2-methyl-3-(all-trans-polyprenyl)benzene-1,4-diol <=> 3-Demethylubiquinol. 5-Methoxy-2-methyl-3-(all-trans-polyprenyl)benzene-1,4-diol + Reduced acceptor + Oxygen <=> 3-Demethylubiquinol + Acceptor + H2O (R12067, EC 1.14.99.60). Catalysed by 3-demethoxyubiquinol 3-hydroxylase: coq7 (AADV58_04625).
Step 9: 3-Demethylubiquinol <=> Ubiquinol. S-Adenosyl-L-methionine + 3-Demethylubiquinol <=> S-Adenosyl-L-homocysteine + Ubiquinol (R12657, EC 2.1.1.64). Catalysed by 2-polyprenyl-6-hydroxyphenyl methylase / 3-demethylubiquinone-9 3-methyltransferase: ubiG.

Deoxyribonucleotide biosynthesis, ADP/GDP/CDP/UDP => dATP/dGTP/dCTP/dUTP (module M00053, complete in this genome):
Step 1: ADP <=> dADP. dADP + Thioredoxin disulfide + H2O <=> Thioredoxin + ADP (R02017, EC 1.17.4.1). Catalysed by ribonucleoside-diphosphate reductase alpha chain: AADV58_09275, AADV58_13695, AADV58_17740; ribonucleoside-diphosphate reductase beta chain: AADV58_09290.
Step 2: dADP <=> dATP. ATP + dADP <=> ADP + dATP (R01137, EC 2.7.4.6). Catalysed by nucleoside-diphosphate kinase: ndk (AADV58_07605).
Step 3: New starting compound: GDP <=> dGDP. dGDP + Thioredoxin disulfide + H2O <=> GDP + Thioredoxin (R02019, EC 1.17.4.1). Catalysed by ribonucleoside-diphosphate reductase alpha chain: AADV58_09275, AADV58_13695, AADV58_17740; ribonucleoside-diphosphate reductase beta chain: AADV58_09290.
Step 4: dGDP <=> dGTP. ATP + dGDP <=> ADP + dGTP (R01857, EC 2.7.4.6). Catalysed by nucleoside-diphosphate kinase: ndk.
Step 5: New starting compound: CDP <=> dCDP. dCDP + Thioredoxin disulfide + H2O <=> Thioredoxin + CDP (R02024, EC 1.17.4.1). Catalysed by ribonucleoside-diphosphate reductase alpha chain: AADV58_09275, AADV58_13695, AADV58_17740; ribonucleoside-diphosphate reductase beta chain: AADV58_09290.
Step 6: dCDP <=> dCTP. ATP + dCDP <=> ADP + dCTP (R02326, EC 2.7.4.6). Catalysed by nucleoside-diphosphate kinase: ndk.
Step 7: New starting compound: UDP <=> dUDP. dUDP + Thioredoxin disulfide + H2O <=> Thioredoxin + UDP (R02018, EC 1.17.4.1). Catalysed by ribonucleoside-diphosphate reductase alpha chain: AADV58_09275, AADV58_13695, AADV58_17740; ribonucleoside-diphosphate reductase beta chain: AADV58_09290.
Step 8: dUDP <=> dUTP. ATP + dUDP <=> ADP + dUTP (R02331, EC 2.7.4.6). Catalysed by nucleoside-diphosphate kinase: ndk.

Siroheme biosynthesis, glutamyl-tRNA => siroheme (module M00846, complete in this genome):
Step 1: L-Glutamyl-tRNA(Glu) <=> (S)-4-Amino-5-oxopentanoate. Reaction R04109 (hemA), as in step 2 of module M00121.
Step 2: (S)-4-Amino-5-oxopentanoate <=> 5-Aminolevulinate. Reaction R02272 (hemL), as in step 3 of module M00121.
Step 3: 5-Aminolevulinate <=> Porphobilinogen. Reaction R00036 (hemB), as in step 4 of module M00121.
Step 4: Porphobilinogen <=> Hydroxymethylbilane. Reaction R00084 (hemC), as in step 5 of module M00121.
Step 5: Hydroxymethylbilane <=> Uroporphyrinogen III. Reaction R03165 (AADV58_16155), as in step 6 of module M00121.
Step 6: Uroporphyrinogen III <=> Precorrin 2. 2 S-Adenosyl-L-methionine + Uroporphyrinogen III <=> 2 S-Adenosyl-L-homocysteine + Precorrin 2 (R03194, EC 2.1.1.107). Catalysed by uroporphyrin-III C-methyltransferase / precorrin-2 dehydrogenase / sirohydrochlorin ferrochelatase: cobA (AADV58_06755); uroporphyrin-III C-methyltransferase: AADV58_16150.
Step 7: Precorrin 2 <=> Sirohydrochlorin. Precorrin 2 + NAD+ <=> Sirohydrochlorin + NADH + H+ (R03947, EC 1.3.1.76). Catalysed by uroporphyrin-III C-methyltransferase / precorrin-2 dehydrogenase / sirohydrochlorin ferrochelatase: cobA.
Step 8: Sirohydrochlorin <=> Siroheme. Siroheme + 2 H+ <=> Fe2+ + Sirohydrochlorin (R02864, EC 4.99.1.4). Catalysed by uroporphyrin-III C-methyltransferase / precorrin-2 dehydrogenase / sirohydrochlorin ferrochelatase: cobA.

Ubiquinone biosynthesis, O2-independent, prokaryotes, chorismate (+ polyprenyl-PP) => ubiquinol (module M00989, complete in this genome):
Step 1: Chorismate <=> 4-Hydroxybenzoate. Reaction R01302 (AADV58_06790, AADV58_01770), as in step 1 of module M00117.
Step 2: 4-Hydroxybenzoate + all-trans-Polyprenyl diphosphate <=> 4-Hydroxy-3-polyprenylbenzoate. Reaction R05000 (ubiA), as in step 2 of module M00117.
Step 3: 4-Hydroxy-3-polyprenylbenzoate <=> 2-Polyprenylphenol. Reaction R04985 (ubiD, AADV58_01135), as in step 3 of module M00117.
Step 4: 2-Polyprenylphenol <=> 2-Polyprenyl-6-hydroxyphenol. 2-Polyprenylphenol + Prephenate + Acceptor <=> 2-Polyprenyl-6-hydroxyphenol + Phenylpyruvate + CO2 + Reduced acceptor (R13439, EC 1.97.1.15). Catalysed by 2-(all-trans-polyprenyl)phenol 6-hydroxylase (prephenate) UbiU: AADV58_00990; 2-(all-trans-polyprenyl)phenol 6-hydroxylase (prephenate) UbiV: AADV58_00995.
Step 5: 2-Polyprenyl-6-hydroxyphenol <=> 2-Polyprenyl-6-methoxyphenol. Reaction R08769 (ubiG), as in step 5 of module M00117.
Step 6: 2-Polyprenyl-6-methoxyphenol <=> 2-Methoxy-6-all-trans-polyprenyl-1,4-benzoquinol. 2-Polyprenyl-6-methoxyphenol + Prephenate + Acceptor <=> 2-Methoxy-6-all-trans-polyprenyl-1,4-benzoquinol + Phenylpyruvate + CO2 + Reduced acceptor (R13440, EC 1.97.1.15). Catalysed by 2-(all-trans-polyprenyl)phenol 6-hydroxylase (prephenate) UbiU: AADV58_00990; 2-(all-trans-polyprenyl)phenol 6-hydroxylase (prephenate) UbiV: AADV58_00995.
Step 7: 2-Methoxy-6-all-trans-polyprenyl-1,4-benzoquinol <=> 5-Methoxy-2-methyl-3-(all-trans-polyprenyl)benzene-1,4-diol. Reaction R09737 (AADV58_01785, ubiE), as in step 7 of module M00117.
Step 8: 5-Methoxy-2-methyl-3-(all-trans-polyprenyl)benzene-1,4-diol <=> 3-Demethylubiquinol. 5-Methoxy-2-methyl-3-(all-trans-polyprenyl)benzene-1,4-diol + Prephenate + Acceptor <=> 3-Demethylubiquinol + Phenylpyruvate + CO2 + Reduced acceptor (R13441, EC 1.97.1.15). Catalysed by 2-(all-trans-polyprenyl)phenol 6-hydroxylase (prephenate) UbiU: AADV58_00990; 2-(all-trans-polyprenyl)phenol 6-hydroxylase (prephenate) UbiV: AADV58_00995.
Step 9: 3-Demethylubiquinol <=> Ubiquinol. Reaction R12657 (ubiG), as in step 9 of module M00117.

PreQ1 biosynthesis, GTP => 7-Aminomethyl-7-deazaguanine (module M00988, complete in this genome):
Step 1: GTP <=> Formamidopyrimidine nucleoside triphosphate. Reaction R00428 (folE2), as in step 1 of module M00126.
Step 2: Formamidopyrimidine nucleoside triphosphate <=> 2,5-Diaminopyrimidine nucleoside triphosphate. Reaction R05046 (folE2), as in step 2 of module M00126.
Step 3: 2,5-Diaminopyrimidine nucleoside triphosphate <=> 2,5-Diamino-6-(5'-triphosphoryl-3',4'-trihydroxy-2'-oxopentyl)-amino-4-oxopyrimidine. Reaction R05048 (folE2), as in step 3 of module M00126.
Step 4: 2,5-Diamino-6-(5'-triphosphoryl-3',4'-trihydroxy-2'-oxopentyl)-amino-4-oxopyrimidine <=> 7,8-Dihydroneopterin 3'-triphosphate. Reaction R04639 (folE2), as in step 4 of module M00126.
Step 5: 7,8-Dihydroneopterin 3'-triphosphate <=> 6-Carboxy-5,6,7,8-tetrahydropterin. 7,8-Dihydroneopterin 3'-triphosphate + H2O <=> 6-Carboxy-5,6,7,8-tetrahydropterin + Acetaldehyde + Triphosphate (R09959, EC 4.1.2.50). Catalysed by 6-pyruvoyltetrahydropterin/6-carboxytetrahydropterin synthase: AADV58_05445.
Step 6: 6-Carboxy-5,6,7,8-tetrahydropterin <=> 7-Carboxy-7-carbaguanine. 6-Carboxy-5,6,7,8-tetrahydropterin <=> 7-Carboxy-7-carbaguanine + Ammonia (R10002, EC 4.3.99.3). Catalysed by 7-carboxy-7-deazaguanine synthase: queE (AADV58_02335).
